# Biosynthesis of unsaturated fatty acids - Burkholderia mallei FMH 23344
KEGG pathway bmaf01040
Organism: Burkholderia mallei FMH 23344 (Prokaryotes > Bacteria > Betaproteobacteria > Burkholderia)
Genes are placed on KEGG's reference pathway by orthology. The organism may not use every step.
Class: Metabolism > Lipid metabolism

[Reactions]
* Palmitoyl-CoA => Hexadecanoic acid. Palmitoyl-CoA + H2O <=> CoA + Hexadecanoic acid (R01274, EC 3.1.2.2, 3.1.2.-). Catalysed by acyl-CoA thioesterase I: DM51_1162; acyl-CoA thioesterase: DM51_9.
* Stearoyl-CoA => Oleoyl-CoA. Stearoyl-CoA + 2 Ferrocytochrome b5 + Oxygen + 2 H+ <=> Oleoyl-CoA + 2 Ferricytochrome b5 + 2 H2O (R02222, EC 1.14.19.1). Catalysed by stearoyl-CoA desaturase (Delta-9 desaturase): DM51_1882.
* Palmitoyl-CoA => Palmitoleoyl-CoA. Palmitoyl-CoA + 2 Ferrocytochrome b5 + Oxygen + 2 H+ <=> Palmitoleoyl-CoA + 2 Ferricytochrome b5 + 2 H2O (R12173, EC 1.14.19.1). Catalysed by stearoyl-CoA desaturase (Delta-9 desaturase): DM51_1882.
